tRNA charging in Pseudomonas putida KT2440
Subsystem of m9-EX_glc_e7.44-controlContext_Model (extrevaro/e-merlin), a genome-scale metabolic model of Pseudomonas putida KT2440. It holds 21 reactions and 22 genes.
The model file names no subsystems; reactions are grouped by the subsystem or pathway that their identifiers have in BiGG, VMH, KEGG or MetaCyc, so a group may be only a fragment of its pathway.

1. Arginyl-tRNA synthetase, EC 6.1.1.19
   ATP C10H12N5O13P3 + L-Arginine + TRNA(Arg) → AMP C10H12N5O7P + L-Arginyl-tRNA(Arg) + Diphosphate  (cytosol)
   Genes: PP_5089

2. Cysteinyl-tRNA synthetase, EC 6.1.1.15, 6.1.1.16
   ATP C10H12N5O13P3 + L-Cysteine + TRNA(Cys) → AMP C10H12N5O7P + L-Cysteinyl-tRNA(Cys) + Diphosphate  (cytosol)
   Genes: PP_2905

3. Glutaminyl-tRNA synthetase, EC 6.1.1.18
   ATP C10H12N5O13P3 + L-Glutamine + TRNA(Gln) → AMP C10H12N5O7P + L-Glutaminyl-tRNA(Gln) + Diphosphate  (cytosol)
   Genes: PP_2904

4. Glycyl-tRNA synthetase, EC 6.1.1.14
   ATP C10H12N5O13P3 + Glycine + TRNA(Gly) → AMP C10H12N5O7P + Glycyl-tRNA(Gly) + Diphosphate  (cytosol)
   Genes: PP_0060 and PP_0061

5. Histidyl-tRNA synthetase, EC 6.1.1.21
   ATP C10H12N5O13P3 + L-Histidine + TRNA(His) → AMP C10H12N5O7P + L-Histidyl-tRNA(His) + Diphosphate  (cytosol)
   Genes: PP_0854

6. Isoleucyl-tRNA synthetase, EC 6.1.1.5
   ATP C10H12N5O13P3 + L-Isoleucine + TRNA(Ile) → AMP C10H12N5O7P + L-Isoleucyl-tRNA(Ile) + Diphosphate  (cytosol)
   Genes: PP_0603

7. Leucyl-tRNA synthetase, EC 6.1.1.4
   ATP C10H12N5O13P3 + L-Leucine + TRNA(Leu) → AMP C10H12N5O7P + L-Leucyl-tRNA(Leu) + Diphosphate  (cytosol)
   Genes: PP_4794

8. Lysyl-tRNA synthetase, EC 6.1.1.6
   ATP C10H12N5O13P3 + L-Lysine + TRNA(Lys) → AMP C10H12N5O7P + L-Lysine-tRNA (Lys) + Diphosphate  (cytosol)
   Genes: PP_1496

9. Methionyl-tRNA synthetase, EC 6.1.1.10
   ATP C10H12N5O13P3 + L-Methionine + TRNA(Met) → AMP C10H12N5O7P + L-Methionyl-tRNA (Met) + Diphosphate  (cytosol)
   Genes: PP_1097

10. Methionyl-tRNA formyltransferase, EC 2.1.2.9
   10-Formyltetrahydrofolate + L-Methionyl-tRNA (Met) → N-Formylmethionyl-tRNA + H+ + 5,6,7,8-Tetrahydrofolate  (cytosol)
   Genes: PP_0067

11. Phenylalanyl-tRNA synthetase, EC 6.1.1.20
   ATP C10H12N5O13P3 + L-Phenylalanine + TRNA(Phe) → AMP C10H12N5O7P + L-Phenylalanyl-tRNA(Phe) + Diphosphate  (cytosol)
   Genes: PP_2469 and PP_2470

12. Prolyl-tRNA synthetase, EC 6.1.1.15
   ATP C10H12N5O13P3 + L-Proline + TRNA(Pro) → AMP C10H12N5O7P + Diphosphate + L-Prolyl-tRNA(Pro)  (cytosol)
   Genes: PP_1205

13. Seryl-tRNA synthetase, EC 6.1.1.11
   ATP C10H12N5O13P3 + TRNA(Ser) + L-Serine → AMP C10H12N5O7P + Diphosphate + L-Seryl-tRNA(Ser)  (cytosol)
   Genes: PP_4000

14. Seryl-tRNA synthetase (selenocystein), EC 6.1.1.11
   ATP C10H12N5O13P3 + TRNA(SeCys) + L-Serine → AMP C10H12N5O7P + Diphosphate + L-Seryl-tRNA(Sec)  (cytosol)
   Genes: PP_4000

15. Selenocysteine synthase, EC 2.9.1.1
   Selenophosphate + L-Seryl-tRNA(Sec) → H+ + Phosphate + L-Selenocysteinyl-tRNA(Sec)  (cytosol)
   Genes: PP_0493

16. Threonyl-tRNA synthetase, EC 6.1.1.3
   ATP C10H12N5O13P3 + TRNA(Thr) + L-Threonine → AMP C10H12N5O7P + Diphosphate + L-Threonyl-tRNA(Thr)  (cytosol)
   Genes: PP_2465

17. Tryptophanyl-tRNA synthetase, EC 6.1.1.2
   ATP C10H12N5O13P3 + TRNA(Trp) + L-Tryptophan → AMP C10H12N5O7P + Diphosphate + L-Tryptophanyl-tRNA(Trp)  (cytosol)
   Genes: PP_1311

18. Tyrosyl-tRNA synthetase, EC 6.1.1.1
   ATP C10H12N5O13P3 + TRNA(Tyr) + L-Tyrosine → AMP C10H12N5O7P + Diphosphate + L-Tyrosyl-tRNA(Tyr)  (cytosol)
   Genes: PP_0436

19. Valyl-tRNA synthetase, EC 6.1.1.9
   ATP C10H12N5O13P3 + TRNA(Val) + L-Valine → AMP C10H12N5O7P + Diphosphate + L-Valyl-tRNA(Val)  (cytosol)
   Genes: PP_0977

20. Alanyl-tRNA synthetase, EC 6.1.1.7
   L-Alanine + ATP C10H12N5O13P3 + TRNA(Ala) → L-Alanyl-tRNA(Ala) + AMP C10H12N5O7P + Diphosphate  (cytosol)
   Genes: PP_4474

21. Aspartyl-tRNA synthetase, EC 6.1.1.12, 6.1.1.23
   ATP C10H12N5O13P3 + L-Aspartate + TRNA(Asp) → L-Aspartyl-tRNA(Asp) + AMP C10H12N5O7P + Diphosphate  (cytosol)
   Genes: PP_1213